A KEGG organism pathway
Organism: Mycobacterium avium subsp. avium (Prokaryotes > Bacteria > Actinomycetota > Mycobacterium)
Derived from the reference map by orthology, which does not show that the pathway is active here.
Only part of this genome's gene assignments is listed here.

Reactions:
L-Alanine <=> D-Alanine (R00401, EC 5.1.1.1). Catalysed by alanine racemase: alr (MAA44156_03816).
D-Alanine => D-Alanyl-D-alanine. ATP + 2 D-Alanine <=> ADP + Orthophosphate + D-Alanyl-D-alanine (R01150, EC 6.3.2.4). Catalysed by D-alanine-D-alanine ligase: ddl (MAA44156_00870).
D-Glutamine => D-Glutamate. D-Glutamine + H2O <=> D-Glutamate + Ammonia (R01579, EC 3.5.1.2). Catalysed by phosphoribosylformylglycinamidine synthase subunit PurQ / glutaminase: purQ (MAA44156_03494).
D-Glutamate => UDP-N-acetylmuramoyl-L-alanyl-D-glutamate. ATP + UDP-N-acetylmuramoyl-L-alanine + D-Glutamate <=> ADP + Orthophosphate + UDP-N-acetylmuramoyl-L-alanyl-D-glutamate (R02783, EC 6.3.2.9). Catalysed by UDP-N-acetylmuramoylalanine--D-glutamate ligase: murD (MAA44156_02122).
L-Glutamate <=> D-Glutamate (R00260, EC 5.1.1.3). Catalysed by glutamate racemase: murI (MAA44156_02761).
D-Phenylalanine => Phenylpyruvate. D-Phenylalanine + H2O + Quinone <=> Phenylpyruvate + Ammonia + Hydroquinone (R01374, EC 1.4.5.1). Catalysed by D-amino-acid dehydrogenase: dadA (MAA44156_02417).
LL-2,6-Diaminoheptanedioate <=> meso-2,6-Diaminoheptanedioate (R02735, EC 5.1.1.7). Catalysed by diaminopimelate epimerase: dapF (MAA44156_01942).
meso-2,6-Diaminoheptanedioate => L-Lysine. meso-2,6-Diaminoheptanedioate <=> L-Lysine + CO2 (R00451, EC 4.1.1.20). Catalysed by diaminopimelate decarboxylase: lysA_1 (MAA44156_02805), lysA_2 (MAA44156_03104).

The pathway described above: D-Amino acid metabolism - Mycobacterium avium subsp. avium
KEGG pathway mavm00470
Class: Metabolism > Metabolism of other amino acids
